Glutathione metabolism in Arabidopsis thaliana
Subsystem of manualGapfilling (sysbiolux/ISB705MetabolicNetworkModeling), a genome-scale metabolic model of Arabidopsis thaliana. It holds 4 reactions and 5 genes.

- Glutathione + H2O_c -> Cys-Gly + L-Glutamate_c in the unknownCompartment3. glutathione hydralase (periplasmic), encoded by GGT1 [AT4G39640].
- Cys-Gly + H2O_c -> Glycine_c + L-Cysteine in the unknownCompartment3. membrane alanyl aminopeptidase, encoded by LAP1 [AT2G24200] or AT4G30910 or LAP2 [AT4G30920].
- ATP_c + Glycine_c + gamma-L-Glutamyl-L-cysteine -> ADP_c + Glutathione + Orthophosphate_c in the unknownCompartment3. gamma-L-Glutamyl-L-cysteine:glycine ligase (ADP-forming), encoded by GSH2 [AT5G27380].
- ATP_c + L-Cysteine + L-Glutamate_c -> ADP_c + Orthophosphate_c + gamma-L-Glutamyl-L-cysteine in the unknownCompartment3. L-Glutamate:L-cysteine gamma-ligase (ADP-forming), no gene assigned.